Transport in Homo sapiens (part 92 of 100)
Subsystem of EC_HMR (SysBioChalmers/EnzymeConstrained_humanModels), a genome-scale metabolic model of Homo sapiens. It holds 22879 reactions.
The model file names no subsystems; reactions are grouped by the subsystem or pathway that their identifiers have in BiGG, VMH, KEGG or MetaCyc, so a group may be only a fragment of its pathway.

- 6.94444e-05 prot_P24903 [peroxisome] + pmet_HMR_1153_REV [cytosol] → 6,7-dihydro-5-oxo-LTB4 [cytosol] + H+ [cytosol] + NADPH [cytosol]. (reversible) (No25), no gene assigned.
- 6.94444e-05 prot_Q16696 [peroxisome] + pmet_HMR_1153_REV [cytosol] → 6,7-dihydro-5-oxo-LTB4 [cytosol] + H+ [cytosol] + NADPH [cytosol]. (reversible) (No26), no gene assigned.
- 6.94444e-05 prot_P20853 [peroxisome] + pmet_HMR_1153_REV [cytosol] → 6,7-dihydro-5-oxo-LTB4 [cytosol] + H+ [cytosol] + NADPH [cytosol]. (reversible) (No27), no gene assigned.
- 2.89352e-06 prot_P11509 [peroxisome] + pmet_HMR_1153_REV [cytosol] → 6,7-dihydro-5-oxo-LTB4 [cytosol] + H+ [cytosol] + NADPH [cytosol]. (reversible) (No28), no gene assigned.
- 6.94444e-05 prot_Q9HB55 [peroxisome] + pmet_HMR_1154_REV [mitochondria] → 6,7-dihydro-5-oxo-LTB4 [mitochondria] + H+ [mitochondria] + NADPH [mitochondria]. (reversible) (No1), no gene assigned.
- 6.94444e-05 prot_P10635 [peroxisome] + pmet_HMR_1154_REV [mitochondria] → 6,7-dihydro-5-oxo-LTB4 [mitochondria] + H+ [mitochondria] + NADPH [mitochondria]. (reversible) (No2), no gene assigned.
- 6.94444e-05 prot_P20815 [peroxisome] + pmet_HMR_1154_REV [mitochondria] → 6,7-dihydro-5-oxo-LTB4 [mitochondria] + H+ [mitochondria] + NADPH [mitochondria]. (reversible) (No3), no gene assigned.
- 6.94444e-05 prot_P33260 [peroxisome] + pmet_HMR_1154_REV [mitochondria] → 6,7-dihydro-5-oxo-LTB4 [mitochondria] + H+ [mitochondria] + NADPH [mitochondria]. (reversible) (No4), no gene assigned.
- 2.89352e-06 prot_P05181 [peroxisome] + pmet_HMR_1154_REV [mitochondria] → 6,7-dihydro-5-oxo-LTB4 [mitochondria] + H+ [mitochondria] + NADPH [mitochondria]. (reversible) (No5), no gene assigned.
- 6.94444e-05 prot_P51589 [peroxisome] + pmet_HMR_1154_REV [mitochondria] → 6,7-dihydro-5-oxo-LTB4 [mitochondria] + H+ [mitochondria] + NADPH [mitochondria]. (reversible) (No6), no gene assigned.
- 3.53564e-06 prot_P11511 [peroxisome] + pmet_HMR_1154_REV [mitochondria] → 6,7-dihydro-5-oxo-LTB4 [mitochondria] + H+ [mitochondria] + NADPH [mitochondria]. (reversible) (No7), no gene assigned.
- 6.94444e-05 prot_Q16678 [peroxisome] + pmet_HMR_1154_REV [mitochondria] → 6,7-dihydro-5-oxo-LTB4 [mitochondria] + H+ [mitochondria] + NADPH [mitochondria]. (reversible) (No8), no gene assigned.
- 4.77563e-08 prot_P11712 [peroxisome] + pmet_HMR_1154_REV [mitochondria] → 6,7-dihydro-5-oxo-LTB4 [mitochondria] + H+ [mitochondria] + NADPH [mitochondria]. (reversible) (No9), no gene assigned.
- 6.94444e-05 prot_P10632 [peroxisome] + pmet_HMR_1154_REV [mitochondria] → 6,7-dihydro-5-oxo-LTB4 [mitochondria] + H+ [mitochondria] + NADPH [mitochondria]. (reversible) (No10), no gene assigned.
- 6.94444e-05 prot_P04798 [peroxisome] + pmet_HMR_1154_REV [mitochondria] → 6,7-dihydro-5-oxo-LTB4 [mitochondria] + H+ [mitochondria] + NADPH [mitochondria]. (reversible) (No11), no gene assigned.
- 6.94444e-05 prot_P05177 [peroxisome] + pmet_HMR_1154_REV [mitochondria] → 6,7-dihydro-5-oxo-LTB4 [mitochondria] + H+ [mitochondria] + NADPH [mitochondria]. (reversible) (No12), no gene assigned.
- 6.94444e-05 prot_P13584 [peroxisome] + pmet_HMR_1154_REV [mitochondria] → 6,7-dihydro-5-oxo-LTB4 [mitochondria] + H+ [mitochondria] + NADPH [mitochondria]. (reversible) (No13), no gene assigned.
- 6.94444e-05 prot_Q7Z449 [peroxisome] + pmet_HMR_1154_REV [mitochondria] → 6,7-dihydro-5-oxo-LTB4 [mitochondria] + H+ [mitochondria] + NADPH [mitochondria]. (reversible) (No14), no gene assigned.
- 2.89352e-06 prot_P08684 [peroxisome] + pmet_HMR_1154_REV [mitochondria] → 6,7-dihydro-5-oxo-LTB4 [mitochondria] + H+ [mitochondria] + NADPH [mitochondria]. (reversible) (No15), no gene assigned.
- 6.94444e-05 prot_P24462 [peroxisome] + pmet_HMR_1154_REV [mitochondria] → 6,7-dihydro-5-oxo-LTB4 [mitochondria] + H+ [mitochondria] + NADPH [mitochondria]. (reversible) (No16), no gene assigned.
- 2.89352e-06 prot_P33261 [peroxisome] + pmet_HMR_1154_REV [mitochondria] → 6,7-dihydro-5-oxo-LTB4 [mitochondria] + H+ [mitochondria] + NADPH [mitochondria]. (reversible) (No17), no gene assigned.
- 6.94444e-05 prot_Q96SQ9 [peroxisome] + pmet_HMR_1154_REV [mitochondria] → 6,7-dihydro-5-oxo-LTB4 [mitochondria] + H+ [mitochondria] + NADPH [mitochondria]. (reversible) (No18), no gene assigned.
- 2.89352e-06 prot_Q9HBI6 [peroxisome] + pmet_HMR_1154_REV [mitochondria] → 6,7-dihydro-5-oxo-LTB4 [mitochondria] + H+ [mitochondria] + NADPH [mitochondria]. (reversible) (No19), no gene assigned.
- 6.94444e-05 prot_Q86W10 [peroxisome] + pmet_HMR_1154_REV [mitochondria] → 6,7-dihydro-5-oxo-LTB4 [mitochondria] + H+ [mitochondria] + NADPH [mitochondria]. (reversible) (No20), no gene assigned.
- 6.94444e-05 prot_Q9HCS2 [peroxisome] + pmet_HMR_1154_REV [mitochondria] → 6,7-dihydro-5-oxo-LTB4 [mitochondria] + H+ [mitochondria] + NADPH [mitochondria]. (reversible) (No21), no gene assigned.
- 6.94444e-05 prot_Q8N118 [peroxisome] + pmet_HMR_1154_REV [mitochondria] → 6,7-dihydro-5-oxo-LTB4 [mitochondria] + H+ [mitochondria] + NADPH [mitochondria]. (reversible) (No22), no gene assigned.
- 6.94444e-05 prot_P98187 [peroxisome] + pmet_HMR_1154_REV [mitochondria] → 6,7-dihydro-5-oxo-LTB4 [mitochondria] + H+ [mitochondria] + NADPH [mitochondria]. (reversible) (No23), no gene assigned.
- 2.89352e-06 prot_P20813 [peroxisome] + pmet_HMR_1154_REV [mitochondria] → 6,7-dihydro-5-oxo-LTB4 [mitochondria] + H+ [mitochondria] + NADPH [mitochondria]. (reversible) (No24), no gene assigned.
- 6.94444e-05 prot_P24903 [peroxisome] + pmet_HMR_1154_REV [mitochondria] → 6,7-dihydro-5-oxo-LTB4 [mitochondria] + H+ [mitochondria] + NADPH [mitochondria]. (reversible) (No25), no gene assigned.
- 6.94444e-05 prot_Q16696 [peroxisome] + pmet_HMR_1154_REV [mitochondria] → 6,7-dihydro-5-oxo-LTB4 [mitochondria] + H+ [mitochondria] + NADPH [mitochondria]. (reversible) (No26), no gene assigned.
- 6.94444e-05 prot_P20853 [peroxisome] + pmet_HMR_1154_REV [mitochondria] → 6,7-dihydro-5-oxo-LTB4 [mitochondria] + H+ [mitochondria] + NADPH [mitochondria]. (reversible) (No27), no gene assigned.
- 2.89352e-06 prot_P11509 [peroxisome] + pmet_HMR_1154_REV [mitochondria] → 6,7-dihydro-5-oxo-LTB4 [mitochondria] + H+ [mitochondria] + NADPH [mitochondria]. (reversible) (No28), no gene assigned.
- 6.94444e-05 prot_Q9HB55 [peroxisome] + pmet_HMR_1155_REV [endoplasmic reticulum] → 6,7-dihydro-5-oxo-LTB4 [endoplasmic reticulum] + H+ [endoplasmic reticulum] + NADPH [endoplasmic reticulum]. (reversible) (No1), no gene assigned.
- 6.94444e-05 prot_P10635 [peroxisome] + pmet_HMR_1155_REV [endoplasmic reticulum] → 6,7-dihydro-5-oxo-LTB4 [endoplasmic reticulum] + H+ [endoplasmic reticulum] + NADPH [endoplasmic reticulum]. (reversible) (No2), no gene assigned.
- 6.94444e-05 prot_P20815 [peroxisome] + pmet_HMR_1155_REV [endoplasmic reticulum] → 6,7-dihydro-5-oxo-LTB4 [endoplasmic reticulum] + H+ [endoplasmic reticulum] + NADPH [endoplasmic reticulum]. (reversible) (No3), no gene assigned.
- 6.94444e-05 prot_P33260 [peroxisome] + pmet_HMR_1155_REV [endoplasmic reticulum] → 6,7-dihydro-5-oxo-LTB4 [endoplasmic reticulum] + H+ [endoplasmic reticulum] + NADPH [endoplasmic reticulum]. (reversible) (No4), no gene assigned.
- 2.89352e-06 prot_P05181 [peroxisome] + pmet_HMR_1155_REV [endoplasmic reticulum] → 6,7-dihydro-5-oxo-LTB4 [endoplasmic reticulum] + H+ [endoplasmic reticulum] + NADPH [endoplasmic reticulum]. (reversible) (No5), no gene assigned.
- 6.94444e-05 prot_P51589 [peroxisome] + pmet_HMR_1155_REV [endoplasmic reticulum] → 6,7-dihydro-5-oxo-LTB4 [endoplasmic reticulum] + H+ [endoplasmic reticulum] + NADPH [endoplasmic reticulum]. (reversible) (No6), no gene assigned.
- 3.53564e-06 prot_P11511 [peroxisome] + pmet_HMR_1155_REV [endoplasmic reticulum] → 6,7-dihydro-5-oxo-LTB4 [endoplasmic reticulum] + H+ [endoplasmic reticulum] + NADPH [endoplasmic reticulum]. (reversible) (No7), no gene assigned.
- 6.94444e-05 prot_Q16678 [peroxisome] + pmet_HMR_1155_REV [endoplasmic reticulum] → 6,7-dihydro-5-oxo-LTB4 [endoplasmic reticulum] + H+ [endoplasmic reticulum] + NADPH [endoplasmic reticulum]. (reversible) (No8), no gene assigned.
- 4.77563e-08 prot_P11712 [peroxisome] + pmet_HMR_1155_REV [endoplasmic reticulum] → 6,7-dihydro-5-oxo-LTB4 [endoplasmic reticulum] + H+ [endoplasmic reticulum] + NADPH [endoplasmic reticulum]. (reversible) (No9), no gene assigned.
- 6.94444e-05 prot_P10632 [peroxisome] + pmet_HMR_1155_REV [endoplasmic reticulum] → 6,7-dihydro-5-oxo-LTB4 [endoplasmic reticulum] + H+ [endoplasmic reticulum] + NADPH [endoplasmic reticulum]. (reversible) (No10), no gene assigned.
- 6.94444e-05 prot_P04798 [peroxisome] + pmet_HMR_1155_REV [endoplasmic reticulum] → 6,7-dihydro-5-oxo-LTB4 [endoplasmic reticulum] + H+ [endoplasmic reticulum] + NADPH [endoplasmic reticulum]. (reversible) (No11), no gene assigned.
- 6.94444e-05 prot_P05177 [peroxisome] + pmet_HMR_1155_REV [endoplasmic reticulum] → 6,7-dihydro-5-oxo-LTB4 [endoplasmic reticulum] + H+ [endoplasmic reticulum] + NADPH [endoplasmic reticulum]. (reversible) (No12), no gene assigned.
- 6.94444e-05 prot_P13584 [peroxisome] + pmet_HMR_1155_REV [endoplasmic reticulum] → 6,7-dihydro-5-oxo-LTB4 [endoplasmic reticulum] + H+ [endoplasmic reticulum] + NADPH [endoplasmic reticulum]. (reversible) (No13), no gene assigned.
- 6.94444e-05 prot_Q7Z449 [peroxisome] + pmet_HMR_1155_REV [endoplasmic reticulum] → 6,7-dihydro-5-oxo-LTB4 [endoplasmic reticulum] + H+ [endoplasmic reticulum] + NADPH [endoplasmic reticulum]. (reversible) (No14), no gene assigned.
- 2.89352e-06 prot_P08684 [peroxisome] + pmet_HMR_1155_REV [endoplasmic reticulum] → 6,7-dihydro-5-oxo-LTB4 [endoplasmic reticulum] + H+ [endoplasmic reticulum] + NADPH [endoplasmic reticulum]. (reversible) (No15), no gene assigned.
- 6.94444e-05 prot_P24462 [peroxisome] + pmet_HMR_1155_REV [endoplasmic reticulum] → 6,7-dihydro-5-oxo-LTB4 [endoplasmic reticulum] + H+ [endoplasmic reticulum] + NADPH [endoplasmic reticulum]. (reversible) (No16), no gene assigned.
- 2.89352e-06 prot_P33261 [peroxisome] + pmet_HMR_1155_REV [endoplasmic reticulum] → 6,7-dihydro-5-oxo-LTB4 [endoplasmic reticulum] + H+ [endoplasmic reticulum] + NADPH [endoplasmic reticulum]. (reversible) (No17), no gene assigned.
- 6.94444e-05 prot_Q96SQ9 [peroxisome] + pmet_HMR_1155_REV [endoplasmic reticulum] → 6,7-dihydro-5-oxo-LTB4 [endoplasmic reticulum] + H+ [endoplasmic reticulum] + NADPH [endoplasmic reticulum]. (reversible) (No18), no gene assigned.
- 2.89352e-06 prot_Q9HBI6 [peroxisome] + pmet_HMR_1155_REV [endoplasmic reticulum] → 6,7-dihydro-5-oxo-LTB4 [endoplasmic reticulum] + H+ [endoplasmic reticulum] + NADPH [endoplasmic reticulum]. (reversible) (No19), no gene assigned.
- 6.94444e-05 prot_Q86W10 [peroxisome] + pmet_HMR_1155_REV [endoplasmic reticulum] → 6,7-dihydro-5-oxo-LTB4 [endoplasmic reticulum] + H+ [endoplasmic reticulum] + NADPH [endoplasmic reticulum]. (reversible) (No20), no gene assigned.
- 6.94444e-05 prot_Q9HCS2 [peroxisome] + pmet_HMR_1155_REV [endoplasmic reticulum] → 6,7-dihydro-5-oxo-LTB4 [endoplasmic reticulum] + H+ [endoplasmic reticulum] + NADPH [endoplasmic reticulum]. (reversible) (No21), no gene assigned.
- 6.94444e-05 prot_Q8N118 [peroxisome] + pmet_HMR_1155_REV [endoplasmic reticulum] → 6,7-dihydro-5-oxo-LTB4 [endoplasmic reticulum] + H+ [endoplasmic reticulum] + NADPH [endoplasmic reticulum]. (reversible) (No22), no gene assigned.
- 6.94444e-05 prot_P98187 [peroxisome] + pmet_HMR_1155_REV [endoplasmic reticulum] → 6,7-dihydro-5-oxo-LTB4 [endoplasmic reticulum] + H+ [endoplasmic reticulum] + NADPH [endoplasmic reticulum]. (reversible) (No23), no gene assigned.
- 2.89352e-06 prot_P20813 [peroxisome] + pmet_HMR_1155_REV [endoplasmic reticulum] → 6,7-dihydro-5-oxo-LTB4 [endoplasmic reticulum] + H+ [endoplasmic reticulum] + NADPH [endoplasmic reticulum]. (reversible) (No24), no gene assigned.
- 6.94444e-05 prot_P24903 [peroxisome] + pmet_HMR_1155_REV [endoplasmic reticulum] → 6,7-dihydro-5-oxo-LTB4 [endoplasmic reticulum] + H+ [endoplasmic reticulum] + NADPH [endoplasmic reticulum]. (reversible) (No25), no gene assigned.
- 6.94444e-05 prot_Q16696 [peroxisome] + pmet_HMR_1155_REV [endoplasmic reticulum] → 6,7-dihydro-5-oxo-LTB4 [endoplasmic reticulum] + H+ [endoplasmic reticulum] + NADPH [endoplasmic reticulum]. (reversible) (No26), no gene assigned.
- 6.94444e-05 prot_P20853 [peroxisome] + pmet_HMR_1155_REV [endoplasmic reticulum] → 6,7-dihydro-5-oxo-LTB4 [endoplasmic reticulum] + H+ [endoplasmic reticulum] + NADPH [endoplasmic reticulum]. (reversible) (No27), no gene assigned.
- 2.89352e-06 prot_P11509 [peroxisome] + pmet_HMR_1155_REV [endoplasmic reticulum] → 6,7-dihydro-5-oxo-LTB4 [endoplasmic reticulum] + H+ [endoplasmic reticulum] + NADPH [endoplasmic reticulum]. (reversible) (No28), no gene assigned.
- 4.59137e-06 prot_O60488 [peroxisome] + pmet_HMR_1157_REV [cytosol] → 5-oxo-12(R)-hydroxy-eicosa-(8E,10E,14Z)-trienoyl-CoA [cytosol] + AMP [cytosol] + PPi [cytosol]. (reversible) (No1), no gene assigned.
- 4.59137e-06 prot_Q96GR2 [peroxisome] + pmet_HMR_1157_REV [cytosol] → 5-oxo-12(R)-hydroxy-eicosa-(8E,10E,14Z)-trienoyl-CoA [cytosol] + AMP [cytosol] + PPi [cytosol]. (reversible) (No2), no gene assigned.
- 4.59137e-06 prot_O95573 [peroxisome] + pmet_HMR_1157_REV [cytosol] → 5-oxo-12(R)-hydroxy-eicosa-(8E,10E,14Z)-trienoyl-CoA [cytosol] + AMP [cytosol] + PPi [cytosol]. (reversible) (No3), no gene assigned.
- 4.59137e-06 prot_Q5FVE4 [peroxisome] + pmet_HMR_1157_REV [cytosol] → 5-oxo-12(R)-hydroxy-eicosa-(8E,10E,14Z)-trienoyl-CoA [cytosol] + AMP [cytosol] + PPi [cytosol]. (reversible) (No4), no gene assigned.
- 4.59137e-06 prot_O14975 [peroxisome] + pmet_HMR_1157_REV [cytosol] → 5-oxo-12(R)-hydroxy-eicosa-(8E,10E,14Z)-trienoyl-CoA [cytosol] + AMP [cytosol] + PPi [cytosol]. (reversible) (No5), no gene assigned.
- 4.59137e-06 prot_P33121 [peroxisome] + pmet_HMR_1157_REV [cytosol] → 5-oxo-12(R)-hydroxy-eicosa-(8E,10E,14Z)-trienoyl-CoA [cytosol] + AMP [cytosol] + PPi [cytosol]. (reversible) (No6), no gene assigned.
- 4.59137e-06 prot_Q9UKU0 [peroxisome] + pmet_HMR_1157_REV [cytosol] → 5-oxo-12(R)-hydroxy-eicosa-(8E,10E,14Z)-trienoyl-CoA [cytosol] + AMP [cytosol] + PPi [cytosol]. (reversible) (No7), no gene assigned.
- 4.59137e-06 prot_Q9ULC5 [peroxisome] + pmet_HMR_1157_REV [cytosol] → 5-oxo-12(R)-hydroxy-eicosa-(8E,10E,14Z)-trienoyl-CoA [cytosol] + AMP [cytosol] + PPi [cytosol]. (reversible) (No8), no gene assigned.
- 4.59137e-06 prot_O60488 [peroxisome] + pmet_HMR_1158_REV [mitochondria] → 5-oxo-12(R)-hydroxy-eicosa-(8E,10E,14Z)-trienoyl-CoA [mitochondria] + AMP [mitochondria] + PPi [mitochondria]. (reversible) (No1), no gene assigned.
- 4.59137e-06 prot_Q96GR2 [peroxisome] + pmet_HMR_1158_REV [mitochondria] → 5-oxo-12(R)-hydroxy-eicosa-(8E,10E,14Z)-trienoyl-CoA [mitochondria] + AMP [mitochondria] + PPi [mitochondria]. (reversible) (No2), no gene assigned.
- 4.59137e-06 prot_O95573 [peroxisome] + pmet_HMR_1158_REV [mitochondria] → 5-oxo-12(R)-hydroxy-eicosa-(8E,10E,14Z)-trienoyl-CoA [mitochondria] + AMP [mitochondria] + PPi [mitochondria]. (reversible) (No3), no gene assigned.
- 4.59137e-06 prot_Q5FVE4 [peroxisome] + pmet_HMR_1158_REV [mitochondria] → 5-oxo-12(R)-hydroxy-eicosa-(8E,10E,14Z)-trienoyl-CoA [mitochondria] + AMP [mitochondria] + PPi [mitochondria]. (reversible) (No4), no gene assigned.
- 4.59137e-06 prot_O14975 [peroxisome] + pmet_HMR_1158_REV [mitochondria] → 5-oxo-12(R)-hydroxy-eicosa-(8E,10E,14Z)-trienoyl-CoA [mitochondria] + AMP [mitochondria] + PPi [mitochondria]. (reversible) (No5), no gene assigned.
- 4.59137e-06 prot_P33121 [peroxisome] + pmet_HMR_1158_REV [mitochondria] → 5-oxo-12(R)-hydroxy-eicosa-(8E,10E,14Z)-trienoyl-CoA [mitochondria] + AMP [mitochondria] + PPi [mitochondria]. (reversible) (No6), no gene assigned.
- 4.59137e-06 prot_Q9UKU0 [peroxisome] + pmet_HMR_1158_REV [mitochondria] → 5-oxo-12(R)-hydroxy-eicosa-(8E,10E,14Z)-trienoyl-CoA [mitochondria] + AMP [mitochondria] + PPi [mitochondria]. (reversible) (No7), no gene assigned.
- 4.59137e-06 prot_Q9ULC5 [peroxisome] + pmet_HMR_1158_REV [mitochondria] → 5-oxo-12(R)-hydroxy-eicosa-(8E,10E,14Z)-trienoyl-CoA [mitochondria] + AMP [mitochondria] + PPi [mitochondria]. (reversible) (No8), no gene assigned.
- 4.59137e-06 prot_O60488 [peroxisome] + pmet_HMR_1159_REV [endoplasmic reticulum] → 5-oxo-12(R)-hydroxy-eicosa-(8E,10E,14Z)-trienoyl-CoA [endoplasmic reticulum] + AMP [endoplasmic reticulum] + PPi [endoplasmic reticulum]. (reversible) (No1), no gene assigned.
- 4.59137e-06 prot_Q96GR2 [peroxisome] + pmet_HMR_1159_REV [endoplasmic reticulum] → 5-oxo-12(R)-hydroxy-eicosa-(8E,10E,14Z)-trienoyl-CoA [endoplasmic reticulum] + AMP [endoplasmic reticulum] + PPi [endoplasmic reticulum]. (reversible) (No2), no gene assigned.
- 4.59137e-06 prot_O95573 [peroxisome] + pmet_HMR_1159_REV [endoplasmic reticulum] → 5-oxo-12(R)-hydroxy-eicosa-(8E,10E,14Z)-trienoyl-CoA [endoplasmic reticulum] + AMP [endoplasmic reticulum] + PPi [endoplasmic reticulum]. (reversible) (No3), no gene assigned.
- 4.59137e-06 prot_Q5FVE4 [peroxisome] + pmet_HMR_1159_REV [endoplasmic reticulum] → 5-oxo-12(R)-hydroxy-eicosa-(8E,10E,14Z)-trienoyl-CoA [endoplasmic reticulum] + AMP [endoplasmic reticulum] + PPi [endoplasmic reticulum]. (reversible) (No4), no gene assigned.
- 4.59137e-06 prot_O14975 [peroxisome] + pmet_HMR_1159_REV [endoplasmic reticulum] → 5-oxo-12(R)-hydroxy-eicosa-(8E,10E,14Z)-trienoyl-CoA [endoplasmic reticulum] + AMP [endoplasmic reticulum] + PPi [endoplasmic reticulum]. (reversible) (No5), no gene assigned.
- 4.59137e-06 prot_P33121 [peroxisome] + pmet_HMR_1159_REV [endoplasmic reticulum] → 5-oxo-12(R)-hydroxy-eicosa-(8E,10E,14Z)-trienoyl-CoA [endoplasmic reticulum] + AMP [endoplasmic reticulum] + PPi [endoplasmic reticulum]. (reversible) (No6), no gene assigned.
- 4.59137e-06 prot_Q9UKU0 [peroxisome] + pmet_HMR_1159_REV [endoplasmic reticulum] → 5-oxo-12(R)-hydroxy-eicosa-(8E,10E,14Z)-trienoyl-CoA [endoplasmic reticulum] + AMP [endoplasmic reticulum] + PPi [endoplasmic reticulum]. (reversible) (No7), no gene assigned.
- 4.59137e-06 prot_Q9ULC5 [peroxisome] + pmet_HMR_1159_REV [endoplasmic reticulum] → 5-oxo-12(R)-hydroxy-eicosa-(8E,10E,14Z)-trienoyl-CoA [endoplasmic reticulum] + AMP [endoplasmic reticulum] + PPi [endoplasmic reticulum]. (reversible) (No8), no gene assigned.
- 1.12918e-06 prot_Q9BTZ2 [peroxisome] + pmet_HMR_1190_REV [cytosol] → 5-oxo-(6E)-12-epi-LTB4 [cytosol] + H+ [cytosol] + NADPH [cytosol]. (reversible) (No1), no gene assigned.
- 0.0059274 prot_P16152 [peroxisome] + pmet_HMR_1190_REV [cytosol] → 5-oxo-(6E)-12-epi-LTB4 [cytosol] + H+ [cytosol] + NADPH [cytosol]. (reversible) (No2), no gene assigned.
- 1.12918e-06 prot_O75828 [peroxisome] + pmet_HMR_1190_REV [cytosol] → 5-oxo-(6E)-12-epi-LTB4 [cytosol] + H+ [cytosol] + NADPH [cytosol]. (reversible) (No3), no gene assigned.
- 1.12918e-06 prot_Q9BTZ2 [peroxisome] + pmet_HMR_1191_REV [mitochondria] → 5-oxo-(6E)-12-epi-LTB4 [mitochondria] + H+ [mitochondria] + NADPH [mitochondria]. (reversible) (No1), no gene assigned.
- 0.0059274 prot_P16152 [peroxisome] + pmet_HMR_1191_REV [mitochondria] → 5-oxo-(6E)-12-epi-LTB4 [mitochondria] + H+ [mitochondria] + NADPH [mitochondria]. (reversible) (No2), no gene assigned.
- 1.12918e-06 prot_O75828 [peroxisome] + pmet_HMR_1191_REV [mitochondria] → 5-oxo-(6E)-12-epi-LTB4 [mitochondria] + H+ [mitochondria] + NADPH [mitochondria]. (reversible) (No3), no gene assigned.
- 6.94444e-05 prot_Q9HB55 [peroxisome] + pmet_HMR_1193_REV [cytosol] → 5-oxo-(6E)-12-epi-LTB4 [cytosol] + H+ [cytosol] + NADPH [cytosol]. (reversible) (No1), no gene assigned.
- 6.94444e-05 prot_P10635 [peroxisome] + pmet_HMR_1193_REV [cytosol] → 5-oxo-(6E)-12-epi-LTB4 [cytosol] + H+ [cytosol] + NADPH [cytosol]. (reversible) (No2), no gene assigned.
- 6.94444e-05 prot_P20815 [peroxisome] + pmet_HMR_1193_REV [cytosol] → 5-oxo-(6E)-12-epi-LTB4 [cytosol] + H+ [cytosol] + NADPH [cytosol]. (reversible) (No3), no gene assigned.
- 6.94444e-05 prot_P33260 [peroxisome] + pmet_HMR_1193_REV [cytosol] → 5-oxo-(6E)-12-epi-LTB4 [cytosol] + H+ [cytosol] + NADPH [cytosol]. (reversible) (No4), no gene assigned.
- 2.89352e-06 prot_P05181 [peroxisome] + pmet_HMR_1193_REV [cytosol] → 5-oxo-(6E)-12-epi-LTB4 [cytosol] + H+ [cytosol] + NADPH [cytosol]. (reversible) (No5), no gene assigned.
- 6.94444e-05 prot_P51589 [peroxisome] + pmet_HMR_1193_REV [cytosol] → 5-oxo-(6E)-12-epi-LTB4 [cytosol] + H+ [cytosol] + NADPH [cytosol]. (reversible) (No6), no gene assigned.
- 3.53564e-06 prot_P11511 [peroxisome] + pmet_HMR_1193_REV [cytosol] → 5-oxo-(6E)-12-epi-LTB4 [cytosol] + H+ [cytosol] + NADPH [cytosol]. (reversible) (No7), no gene assigned.
- 6.94444e-05 prot_Q16678 [peroxisome] + pmet_HMR_1193_REV [cytosol] → 5-oxo-(6E)-12-epi-LTB4 [cytosol] + H+ [cytosol] + NADPH [cytosol]. (reversible) (No8), no gene assigned.
- 4.77563e-08 prot_P11712 [peroxisome] + pmet_HMR_1193_REV [cytosol] → 5-oxo-(6E)-12-epi-LTB4 [cytosol] + H+ [cytosol] + NADPH [cytosol]. (reversible) (No9), no gene assigned.
- 6.94444e-05 prot_P10632 [peroxisome] + pmet_HMR_1193_REV [cytosol] → 5-oxo-(6E)-12-epi-LTB4 [cytosol] + H+ [cytosol] + NADPH [cytosol]. (reversible) (No10), no gene assigned.
- 6.94444e-05 prot_P04798 [peroxisome] + pmet_HMR_1193_REV [cytosol] → 5-oxo-(6E)-12-epi-LTB4 [cytosol] + H+ [cytosol] + NADPH [cytosol]. (reversible) (No11), no gene assigned.
- 6.94444e-05 prot_P05177 [peroxisome] + pmet_HMR_1193_REV [cytosol] → 5-oxo-(6E)-12-epi-LTB4 [cytosol] + H+ [cytosol] + NADPH [cytosol]. (reversible) (No12), no gene assigned.
- 6.94444e-05 prot_P13584 [peroxisome] + pmet_HMR_1193_REV [cytosol] → 5-oxo-(6E)-12-epi-LTB4 [cytosol] + H+ [cytosol] + NADPH [cytosol]. (reversible) (No13), no gene assigned.
- 6.94444e-05 prot_Q7Z449 [peroxisome] + pmet_HMR_1193_REV [cytosol] → 5-oxo-(6E)-12-epi-LTB4 [cytosol] + H+ [cytosol] + NADPH [cytosol]. (reversible) (No14), no gene assigned.
- 2.89352e-06 prot_P08684 [peroxisome] + pmet_HMR_1193_REV [cytosol] → 5-oxo-(6E)-12-epi-LTB4 [cytosol] + H+ [cytosol] + NADPH [cytosol]. (reversible) (No15), no gene assigned.
- 6.94444e-05 prot_P24462 [peroxisome] + pmet_HMR_1193_REV [cytosol] → 5-oxo-(6E)-12-epi-LTB4 [cytosol] + H+ [cytosol] + NADPH [cytosol]. (reversible) (No16), no gene assigned.
- 2.89352e-06 prot_P33261 [peroxisome] + pmet_HMR_1193_REV [cytosol] → 5-oxo-(6E)-12-epi-LTB4 [cytosol] + H+ [cytosol] + NADPH [cytosol]. (reversible) (No17), no gene assigned.
- 6.94444e-05 prot_Q96SQ9 [peroxisome] + pmet_HMR_1193_REV [cytosol] → 5-oxo-(6E)-12-epi-LTB4 [cytosol] + H+ [cytosol] + NADPH [cytosol]. (reversible) (No18), no gene assigned.
- 2.89352e-06 prot_Q9HBI6 [peroxisome] + pmet_HMR_1193_REV [cytosol] → 5-oxo-(6E)-12-epi-LTB4 [cytosol] + H+ [cytosol] + NADPH [cytosol]. (reversible) (No19), no gene assigned.
- 6.94444e-05 prot_Q86W10 [peroxisome] + pmet_HMR_1193_REV [cytosol] → 5-oxo-(6E)-12-epi-LTB4 [cytosol] + H+ [cytosol] + NADPH [cytosol]. (reversible) (No20), no gene assigned.
- 6.94444e-05 prot_Q9HCS2 [peroxisome] + pmet_HMR_1193_REV [cytosol] → 5-oxo-(6E)-12-epi-LTB4 [cytosol] + H+ [cytosol] + NADPH [cytosol]. (reversible) (No21), no gene assigned.
- 6.94444e-05 prot_Q8N118 [peroxisome] + pmet_HMR_1193_REV [cytosol] → 5-oxo-(6E)-12-epi-LTB4 [cytosol] + H+ [cytosol] + NADPH [cytosol]. (reversible) (No22), no gene assigned.
- 6.94444e-05 prot_P98187 [peroxisome] + pmet_HMR_1193_REV [cytosol] → 5-oxo-(6E)-12-epi-LTB4 [cytosol] + H+ [cytosol] + NADPH [cytosol]. (reversible) (No23), no gene assigned.
- 2.89352e-06 prot_P20813 [peroxisome] + pmet_HMR_1193_REV [cytosol] → 5-oxo-(6E)-12-epi-LTB4 [cytosol] + H+ [cytosol] + NADPH [cytosol]. (reversible) (No24), no gene assigned.
- 6.94444e-05 prot_P24903 [peroxisome] + pmet_HMR_1193_REV [cytosol] → 5-oxo-(6E)-12-epi-LTB4 [cytosol] + H+ [cytosol] + NADPH [cytosol]. (reversible) (No25), no gene assigned.
- 6.94444e-05 prot_Q16696 [peroxisome] + pmet_HMR_1193_REV [cytosol] → 5-oxo-(6E)-12-epi-LTB4 [cytosol] + H+ [cytosol] + NADPH [cytosol]. (reversible) (No26), no gene assigned.
- 6.94444e-05 prot_P20853 [peroxisome] + pmet_HMR_1193_REV [cytosol] → 5-oxo-(6E)-12-epi-LTB4 [cytosol] + H+ [cytosol] + NADPH [cytosol]. (reversible) (No27), no gene assigned.
- 2.89352e-06 prot_P11509 [peroxisome] + pmet_HMR_1193_REV [cytosol] → 5-oxo-(6E)-12-epi-LTB4 [cytosol] + H+ [cytosol] + NADPH [cytosol]. (reversible) (No28), no gene assigned.
- 6.94444e-05 prot_Q9HB55 [peroxisome] + pmet_HMR_1194_REV [mitochondria] → 5-oxo-(6E)-12-epi-LTB4 [mitochondria] + H+ [mitochondria] + NADPH [mitochondria]. (reversible) (No1), no gene assigned.
- 6.94444e-05 prot_P10635 [peroxisome] + pmet_HMR_1194_REV [mitochondria] → 5-oxo-(6E)-12-epi-LTB4 [mitochondria] + H+ [mitochondria] + NADPH [mitochondria]. (reversible) (No2), no gene assigned.
- 6.94444e-05 prot_P20815 [peroxisome] + pmet_HMR_1194_REV [mitochondria] → 5-oxo-(6E)-12-epi-LTB4 [mitochondria] + H+ [mitochondria] + NADPH [mitochondria]. (reversible) (No3), no gene assigned.
- 6.94444e-05 prot_P33260 [peroxisome] + pmet_HMR_1194_REV [mitochondria] → 5-oxo-(6E)-12-epi-LTB4 [mitochondria] + H+ [mitochondria] + NADPH [mitochondria]. (reversible) (No4), no gene assigned.
- 2.89352e-06 prot_P05181 [peroxisome] + pmet_HMR_1194_REV [mitochondria] → 5-oxo-(6E)-12-epi-LTB4 [mitochondria] + H+ [mitochondria] + NADPH [mitochondria]. (reversible) (No5), no gene assigned.
- 6.94444e-05 prot_P51589 [peroxisome] + pmet_HMR_1194_REV [mitochondria] → 5-oxo-(6E)-12-epi-LTB4 [mitochondria] + H+ [mitochondria] + NADPH [mitochondria]. (reversible) (No6), no gene assigned.
- 3.53564e-06 prot_P11511 [peroxisome] + pmet_HMR_1194_REV [mitochondria] → 5-oxo-(6E)-12-epi-LTB4 [mitochondria] + H+ [mitochondria] + NADPH [mitochondria]. (reversible) (No7), no gene assigned.
- 6.94444e-05 prot_Q16678 [peroxisome] + pmet_HMR_1194_REV [mitochondria] → 5-oxo-(6E)-12-epi-LTB4 [mitochondria] + H+ [mitochondria] + NADPH [mitochondria]. (reversible) (No8), no gene assigned.
- 4.77563e-08 prot_P11712 [peroxisome] + pmet_HMR_1194_REV [mitochondria] → 5-oxo-(6E)-12-epi-LTB4 [mitochondria] + H+ [mitochondria] + NADPH [mitochondria]. (reversible) (No9), no gene assigned.
- 6.94444e-05 prot_P10632 [peroxisome] + pmet_HMR_1194_REV [mitochondria] → 5-oxo-(6E)-12-epi-LTB4 [mitochondria] + H+ [mitochondria] + NADPH [mitochondria]. (reversible) (No10), no gene assigned.
- 6.94444e-05 prot_P04798 [peroxisome] + pmet_HMR_1194_REV [mitochondria] → 5-oxo-(6E)-12-epi-LTB4 [mitochondria] + H+ [mitochondria] + NADPH [mitochondria]. (reversible) (No11), no gene assigned.
- 6.94444e-05 prot_P05177 [peroxisome] + pmet_HMR_1194_REV [mitochondria] → 5-oxo-(6E)-12-epi-LTB4 [mitochondria] + H+ [mitochondria] + NADPH [mitochondria]. (reversible) (No12), no gene assigned.
- 6.94444e-05 prot_P13584 [peroxisome] + pmet_HMR_1194_REV [mitochondria] → 5-oxo-(6E)-12-epi-LTB4 [mitochondria] + H+ [mitochondria] + NADPH [mitochondria]. (reversible) (No13), no gene assigned.
- 6.94444e-05 prot_Q7Z449 [peroxisome] + pmet_HMR_1194_REV [mitochondria] → 5-oxo-(6E)-12-epi-LTB4 [mitochondria] + H+ [mitochondria] + NADPH [mitochondria]. (reversible) (No14), no gene assigned.
- 2.89352e-06 prot_P08684 [peroxisome] + pmet_HMR_1194_REV [mitochondria] → 5-oxo-(6E)-12-epi-LTB4 [mitochondria] + H+ [mitochondria] + NADPH [mitochondria]. (reversible) (No15), no gene assigned.
- 6.94444e-05 prot_P24462 [peroxisome] + pmet_HMR_1194_REV [mitochondria] → 5-oxo-(6E)-12-epi-LTB4 [mitochondria] + H+ [mitochondria] + NADPH [mitochondria]. (reversible) (No16), no gene assigned.
- 2.89352e-06 prot_P33261 [peroxisome] + pmet_HMR_1194_REV [mitochondria] → 5-oxo-(6E)-12-epi-LTB4 [mitochondria] + H+ [mitochondria] + NADPH [mitochondria]. (reversible) (No17), no gene assigned.
- 6.94444e-05 prot_Q96SQ9 [peroxisome] + pmet_HMR_1194_REV [mitochondria] → 5-oxo-(6E)-12-epi-LTB4 [mitochondria] + H+ [mitochondria] + NADPH [mitochondria]. (reversible) (No18), no gene assigned.
- 2.89352e-06 prot_Q9HBI6 [peroxisome] + pmet_HMR_1194_REV [mitochondria] → 5-oxo-(6E)-12-epi-LTB4 [mitochondria] + H+ [mitochondria] + NADPH [mitochondria]. (reversible) (No19), no gene assigned.
- 6.94444e-05 prot_Q86W10 [peroxisome] + pmet_HMR_1194_REV [mitochondria] → 5-oxo-(6E)-12-epi-LTB4 [mitochondria] + H+ [mitochondria] + NADPH [mitochondria]. (reversible) (No20), no gene assigned.
- 6.94444e-05 prot_Q9HCS2 [peroxisome] + pmet_HMR_1194_REV [mitochondria] → 5-oxo-(6E)-12-epi-LTB4 [mitochondria] + H+ [mitochondria] + NADPH [mitochondria]. (reversible) (No21), no gene assigned.
- 6.94444e-05 prot_Q8N118 [peroxisome] + pmet_HMR_1194_REV [mitochondria] → 5-oxo-(6E)-12-epi-LTB4 [mitochondria] + H+ [mitochondria] + NADPH [mitochondria]. (reversible) (No22), no gene assigned.
- 6.94444e-05 prot_P98187 [peroxisome] + pmet_HMR_1194_REV [mitochondria] → 5-oxo-(6E)-12-epi-LTB4 [mitochondria] + H+ [mitochondria] + NADPH [mitochondria]. (reversible) (No23), no gene assigned.
- 2.89352e-06 prot_P20813 [peroxisome] + pmet_HMR_1194_REV [mitochondria] → 5-oxo-(6E)-12-epi-LTB4 [mitochondria] + H+ [mitochondria] + NADPH [mitochondria]. (reversible) (No24), no gene assigned.
- 6.94444e-05 prot_P24903 [peroxisome] + pmet_HMR_1194_REV [mitochondria] → 5-oxo-(6E)-12-epi-LTB4 [mitochondria] + H+ [mitochondria] + NADPH [mitochondria]. (reversible) (No25), no gene assigned.
- 6.94444e-05 prot_Q16696 [peroxisome] + pmet_HMR_1194_REV [mitochondria] → 5-oxo-(6E)-12-epi-LTB4 [mitochondria] + H+ [mitochondria] + NADPH [mitochondria]. (reversible) (No26), no gene assigned.
- 6.94444e-05 prot_P20853 [peroxisome] + pmet_HMR_1194_REV [mitochondria] → 5-oxo-(6E)-12-epi-LTB4 [mitochondria] + H+ [mitochondria] + NADPH [mitochondria]. (reversible) (No27), no gene assigned.
- 2.89352e-06 prot_P11509 [peroxisome] + pmet_HMR_1194_REV [mitochondria] → 5-oxo-(6E)-12-epi-LTB4 [mitochondria] + H+ [mitochondria] + NADPH [mitochondria]. (reversible) (No28), no gene assigned.
- 6.94444e-05 prot_Q9HB55 [peroxisome] + pmet_HMR_1195_REV [endoplasmic reticulum] → 5-oxo-(6E)-12-epi-LTB4 [endoplasmic reticulum] + H+ [endoplasmic reticulum] + NADPH [endoplasmic reticulum]. (reversible) (No1), no gene assigned.
- 6.94444e-05 prot_P10635 [peroxisome] + pmet_HMR_1195_REV [endoplasmic reticulum] → 5-oxo-(6E)-12-epi-LTB4 [endoplasmic reticulum] + H+ [endoplasmic reticulum] + NADPH [endoplasmic reticulum]. (reversible) (No2), no gene assigned.
- 6.94444e-05 prot_P20815 [peroxisome] + pmet_HMR_1195_REV [endoplasmic reticulum] → 5-oxo-(6E)-12-epi-LTB4 [endoplasmic reticulum] + H+ [endoplasmic reticulum] + NADPH [endoplasmic reticulum]. (reversible) (No3), no gene assigned.
- 6.94444e-05 prot_P33260 [peroxisome] + pmet_HMR_1195_REV [endoplasmic reticulum] → 5-oxo-(6E)-12-epi-LTB4 [endoplasmic reticulum] + H+ [endoplasmic reticulum] + NADPH [endoplasmic reticulum]. (reversible) (No4), no gene assigned.
- 2.89352e-06 prot_P05181 [peroxisome] + pmet_HMR_1195_REV [endoplasmic reticulum] → 5-oxo-(6E)-12-epi-LTB4 [endoplasmic reticulum] + H+ [endoplasmic reticulum] + NADPH [endoplasmic reticulum]. (reversible) (No5), no gene assigned.
- 6.94444e-05 prot_P51589 [peroxisome] + pmet_HMR_1195_REV [endoplasmic reticulum] → 5-oxo-(6E)-12-epi-LTB4 [endoplasmic reticulum] + H+ [endoplasmic reticulum] + NADPH [endoplasmic reticulum]. (reversible) (No6), no gene assigned.
- 3.53564e-06 prot_P11511 [peroxisome] + pmet_HMR_1195_REV [endoplasmic reticulum] → 5-oxo-(6E)-12-epi-LTB4 [endoplasmic reticulum] + H+ [endoplasmic reticulum] + NADPH [endoplasmic reticulum]. (reversible) (No7), no gene assigned.
- 6.94444e-05 prot_Q16678 [peroxisome] + pmet_HMR_1195_REV [endoplasmic reticulum] → 5-oxo-(6E)-12-epi-LTB4 [endoplasmic reticulum] + H+ [endoplasmic reticulum] + NADPH [endoplasmic reticulum]. (reversible) (No8), no gene assigned.
- 4.77563e-08 prot_P11712 [peroxisome] + pmet_HMR_1195_REV [endoplasmic reticulum] → 5-oxo-(6E)-12-epi-LTB4 [endoplasmic reticulum] + H+ [endoplasmic reticulum] + NADPH [endoplasmic reticulum]. (reversible) (No9), no gene assigned.
- 6.94444e-05 prot_P10632 [peroxisome] + pmet_HMR_1195_REV [endoplasmic reticulum] → 5-oxo-(6E)-12-epi-LTB4 [endoplasmic reticulum] + H+ [endoplasmic reticulum] + NADPH [endoplasmic reticulum]. (reversible) (No10), no gene assigned.
- 6.94444e-05 prot_P04798 [peroxisome] + pmet_HMR_1195_REV [endoplasmic reticulum] → 5-oxo-(6E)-12-epi-LTB4 [endoplasmic reticulum] + H+ [endoplasmic reticulum] + NADPH [endoplasmic reticulum]. (reversible) (No11), no gene assigned.
- 6.94444e-05 prot_P05177 [peroxisome] + pmet_HMR_1195_REV [endoplasmic reticulum] → 5-oxo-(6E)-12-epi-LTB4 [endoplasmic reticulum] + H+ [endoplasmic reticulum] + NADPH [endoplasmic reticulum]. (reversible) (No12), no gene assigned.
- 6.94444e-05 prot_P13584 [peroxisome] + pmet_HMR_1195_REV [endoplasmic reticulum] → 5-oxo-(6E)-12-epi-LTB4 [endoplasmic reticulum] + H+ [endoplasmic reticulum] + NADPH [endoplasmic reticulum]. (reversible) (No13), no gene assigned.
- 6.94444e-05 prot_Q7Z449 [peroxisome] + pmet_HMR_1195_REV [endoplasmic reticulum] → 5-oxo-(6E)-12-epi-LTB4 [endoplasmic reticulum] + H+ [endoplasmic reticulum] + NADPH [endoplasmic reticulum]. (reversible) (No14), no gene assigned.
- 2.89352e-06 prot_P08684 [peroxisome] + pmet_HMR_1195_REV [endoplasmic reticulum] → 5-oxo-(6E)-12-epi-LTB4 [endoplasmic reticulum] + H+ [endoplasmic reticulum] + NADPH [endoplasmic reticulum]. (reversible) (No15), no gene assigned.
- 6.94444e-05 prot_P24462 [peroxisome] + pmet_HMR_1195_REV [endoplasmic reticulum] → 5-oxo-(6E)-12-epi-LTB4 [endoplasmic reticulum] + H+ [endoplasmic reticulum] + NADPH [endoplasmic reticulum]. (reversible) (No16), no gene assigned.
- 2.89352e-06 prot_P33261 [peroxisome] + pmet_HMR_1195_REV [endoplasmic reticulum] → 5-oxo-(6E)-12-epi-LTB4 [endoplasmic reticulum] + H+ [endoplasmic reticulum] + NADPH [endoplasmic reticulum]. (reversible) (No17), no gene assigned.
- 6.94444e-05 prot_Q96SQ9 [peroxisome] + pmet_HMR_1195_REV [endoplasmic reticulum] → 5-oxo-(6E)-12-epi-LTB4 [endoplasmic reticulum] + H+ [endoplasmic reticulum] + NADPH [endoplasmic reticulum]. (reversible) (No18), no gene assigned.
- 2.89352e-06 prot_Q9HBI6 [peroxisome] + pmet_HMR_1195_REV [endoplasmic reticulum] → 5-oxo-(6E)-12-epi-LTB4 [endoplasmic reticulum] + H+ [endoplasmic reticulum] + NADPH [endoplasmic reticulum]. (reversible) (No19), no gene assigned.
- 6.94444e-05 prot_Q86W10 [peroxisome] + pmet_HMR_1195_REV [endoplasmic reticulum] → 5-oxo-(6E)-12-epi-LTB4 [endoplasmic reticulum] + H+ [endoplasmic reticulum] + NADPH [endoplasmic reticulum]. (reversible) (No20), no gene assigned.
- 6.94444e-05 prot_Q9HCS2 [peroxisome] + pmet_HMR_1195_REV [endoplasmic reticulum] → 5-oxo-(6E)-12-epi-LTB4 [endoplasmic reticulum] + H+ [endoplasmic reticulum] + NADPH [endoplasmic reticulum]. (reversible) (No21), no gene assigned.
- 6.94444e-05 prot_Q8N118 [peroxisome] + pmet_HMR_1195_REV [endoplasmic reticulum] → 5-oxo-(6E)-12-epi-LTB4 [endoplasmic reticulum] + H+ [endoplasmic reticulum] + NADPH [endoplasmic reticulum]. (reversible) (No22), no gene assigned.
- 6.94444e-05 prot_P98187 [peroxisome] + pmet_HMR_1195_REV [endoplasmic reticulum] → 5-oxo-(6E)-12-epi-LTB4 [endoplasmic reticulum] + H+ [endoplasmic reticulum] + NADPH [endoplasmic reticulum]. (reversible) (No23), no gene assigned.
- 2.89352e-06 prot_P20813 [peroxisome] + pmet_HMR_1195_REV [endoplasmic reticulum] → 5-oxo-(6E)-12-epi-LTB4 [endoplasmic reticulum] + H+ [endoplasmic reticulum] + NADPH [endoplasmic reticulum]. (reversible) (No24), no gene assigned.
- 6.94444e-05 prot_P24903 [peroxisome] + pmet_HMR_1195_REV [endoplasmic reticulum] → 5-oxo-(6E)-12-epi-LTB4 [endoplasmic reticulum] + H+ [endoplasmic reticulum] + NADPH [endoplasmic reticulum]. (reversible) (No25), no gene assigned.
- 6.94444e-05 prot_Q16696 [peroxisome] + pmet_HMR_1195_REV [endoplasmic reticulum] → 5-oxo-(6E)-12-epi-LTB4 [endoplasmic reticulum] + H+ [endoplasmic reticulum] + NADPH [endoplasmic reticulum]. (reversible) (No26), no gene assigned.
- 6.94444e-05 prot_P20853 [peroxisome] + pmet_HMR_1195_REV [endoplasmic reticulum] → 5-oxo-(6E)-12-epi-LTB4 [endoplasmic reticulum] + H+ [endoplasmic reticulum] + NADPH [endoplasmic reticulum]. (reversible) (No27), no gene assigned.
- 2.89352e-06 prot_P11509 [peroxisome] + pmet_HMR_1195_REV [endoplasmic reticulum] → 5-oxo-(6E)-12-epi-LTB4 [endoplasmic reticulum] + H+ [endoplasmic reticulum] + NADPH [endoplasmic reticulum]. (reversible) (No28), no gene assigned.
- 4.59137e-06 prot_O60488 [peroxisome] + pmet_HMR_1200_REV [cytosol] → 5-oxo-12(S)-hydroxy-eicosa-(8E,10E,14Z)-trienoyl-CoA [cytosol] + AMP [cytosol] + PPi [cytosol]. (reversible) (No1), no gene assigned.
- 4.59137e-06 prot_Q96GR2 [peroxisome] + pmet_HMR_1200_REV [cytosol] → 5-oxo-12(S)-hydroxy-eicosa-(8E,10E,14Z)-trienoyl-CoA [cytosol] + AMP [cytosol] + PPi [cytosol]. (reversible) (No2), no gene assigned.
- 4.59137e-06 prot_O95573 [peroxisome] + pmet_HMR_1200_REV [cytosol] → 5-oxo-12(S)-hydroxy-eicosa-(8E,10E,14Z)-trienoyl-CoA [cytosol] + AMP [cytosol] + PPi [cytosol]. (reversible) (No3), no gene assigned.
- 4.59137e-06 prot_Q5FVE4 [peroxisome] + pmet_HMR_1200_REV [cytosol] → 5-oxo-12(S)-hydroxy-eicosa-(8E,10E,14Z)-trienoyl-CoA [cytosol] + AMP [cytosol] + PPi [cytosol]. (reversible) (No4), no gene assigned.
- 4.59137e-06 prot_O14975 [peroxisome] + pmet_HMR_1200_REV [cytosol] → 5-oxo-12(S)-hydroxy-eicosa-(8E,10E,14Z)-trienoyl-CoA [cytosol] + AMP [cytosol] + PPi [cytosol]. (reversible) (No5), no gene assigned.
- 4.59137e-06 prot_P33121 [peroxisome] + pmet_HMR_1200_REV [cytosol] → 5-oxo-12(S)-hydroxy-eicosa-(8E,10E,14Z)-trienoyl-CoA [cytosol] + AMP [cytosol] + PPi [cytosol]. (reversible) (No6), no gene assigned.
- 4.59137e-06 prot_Q9UKU0 [peroxisome] + pmet_HMR_1200_REV [cytosol] → 5-oxo-12(S)-hydroxy-eicosa-(8E,10E,14Z)-trienoyl-CoA [cytosol] + AMP [cytosol] + PPi [cytosol]. (reversible) (No7), no gene assigned.
- 4.59137e-06 prot_Q9ULC5 [peroxisome] + pmet_HMR_1200_REV [cytosol] → 5-oxo-12(S)-hydroxy-eicosa-(8E,10E,14Z)-trienoyl-CoA [cytosol] + AMP [cytosol] + PPi [cytosol]. (reversible) (No8), no gene assigned.